One subsystem of 2021361.5 (emmamglass/bacterialvaginosis_interactions), a genome-scale metabolic model of Bifidobacteriaceae bacterium NR017: 6 reactions and 5 genes.
The model file names no subsystems; reactions are grouped by the subsystem or pathway that their identifiers have in BiGG, VMH, KEGG or MetaCyc, so a group may be only a fragment of its pathway.
Gene identifiers with a prefix, such as gva:HMPREF0424_1133, appear to be sequence matches in KEGG and can belong to other species.

reaction | equation | compartment | EC | gene rule | PMID
6-Methylthiopurine 5'-Monophosphate Ribonucleotide:Diphosphate Phospho-D-Ribosyltransferase | PRPP + 6-Methylmercaptopurine <=> 6-Methylthioinosine-5'-monophosphate + PPi + H+ | cytosol | 2.4.2.8 | gva:HMPREF0424_1133 | -
6-Thioinosine 5'-Monophosphate:Diphosphate Phospho-D-Ribosyltransferase | Mercaptopurine + PRPP <=> 6-Thioinosine 5'-monophosphate + PPi + H+ | cytosol | 2.4.2.8 | gva:HMPREF0424_1133 | -
6-thioinosine 5'-monophosphate:NAD+ oxidoreductase | H2O + NAD + 6-Thioinosine 5'-monophosphate <=> 6-Thioxanthine 5'-monophosphate + NADH + H+ | cytosol | 1.1.1.205 | gva:HMPREF0424_0814 or gva:HMPREF0424_1082 | -
6-Thioxanthine 5'-Monophosphate:L-Glutamine Amido-Ligase (Amp-Forming) | H2O + ATP + L-Glutamine + 6-Thioxanthine 5'-monophosphate <=> 6-Thioguanosine monophosphate + PPi + AMP + L-Glutamate + 3 H+ | cytosol | 6.3.5.2 | gva:HMPREF0424_0626 | -
6-Thioguanosine Monophosphate:Diphosphate Phospho-D-Ribosyltransferase | Thioguanine + PRPP <=> 6-Thioguanosine monophosphate + PPi + H+ | cytosol | 2.4.2.8 | gva:HMPREF0424_1133 | -
5-fluorouridine:phosphate alpha-D-ribosyltransferase | 5-FU + Ribose 1-phosphate => 5-Fluorouridine + Phosphate | cytosol | 2.4.2.3 | atm:ANT_25940 | -

Subsystem: Drug metabolism - other enzymes